Microbial metabolism in diverse environments - Yersinia pseudotuberculosis EP2/+ (part 1 of 2)
KEGG pathway ypr01120
Organism: Yersinia pseudotuberculosis EP2/+ (Prokaryotes > Bacteria > Enterobacteria > Yersinia)
The steps and any description are KEGG's general ones. This genome's genes are matched to them by orthology.
Class: Pathway map

[Pentose phosphate pathway (Pentose phosphate cycle) (module M00004, complete in this genome)]
(1) beta-D-Glucose 6-phosphate <=> D-Glucono-1,5-lactone 6-phosphate. beta-D-Glucose 6-phosphate + NADP+ <=> D-Glucono-1,5-lactone 6-phosphate + NADPH + H+ (R02736, EC 1.1.1.363, 1.1.1.49). Catalysed by glucose-6-phosphate 1-dehydrogenase: zwf (BZ20_63). Alternatively: beta-D-Glucose 6-phosphate + NAD+ <=> D-Glucono-1,5-lactone 6-phosphate + NADH + H+ (R10907, EC 1.1.1.363). Catalysed by glucose-6-phosphate 1-dehydrogenase: zwf.
(2) D-Glucono-1,5-lactone 6-phosphate <=> 6-Phospho-D-gluconate. D-Glucono-1,5-lactone 6-phosphate + H2O <=> 6-Phospho-D-gluconate (R02035, EC 3.1.1.31). Catalysed by 6-phosphogluconolactonase: BZ20_814.
(3) 6-Phospho-D-gluconate <=> D-Ribulose 5-phosphate. 6-Phospho-D-gluconate + NADP+ <=> D-Ribulose 5-phosphate + CO2 + NADPH + H+ (R01528, EC 1.1.1.44). Catalysed by 6-phosphogluconate dehydrogenase: gnd (BZ20_411). Alternatively: 6-Phospho-D-gluconate + NAD+ <=> D-Ribulose 5-phosphate + CO2 + NADH + H+ (R10221, EC 1.1.1.343). Catalysed by 6-phosphogluconate dehydrogenase: gnd.
(4) D-Ribulose 5-phosphate <=> D-Xylulose 5-phosphate (R01529, EC 5.1.3.1). Catalysed by ribulose-phosphate 3-epimerase: rpe (BZ20_2349).
(5) From the product of step 3: D-Ribulose 5-phosphate <=> D-Ribose 5-phosphate. D-Ribose 5-phosphate <=> D-Ribulose 5-phosphate (R01056, EC 5.3.1.6). Catalysed by ribose 5-phosphate isomerase A: rpiA (BZ20_3006), rpiA (BZ20_657); ribose 5-phosphate isomerase B: rpiB (BZ20_1278).
(6) D-Ribose 5-phosphate + D-Xylulose 5-phosphate <=> Sedoheptulose 7-phosphate + D-Glyceraldehyde 3-phosphate. Sedoheptulose 7-phosphate + D-Glyceraldehyde 3-phosphate <=> D-Ribose 5-phosphate + D-Xylulose 5-phosphate (R01641, EC 2.2.1.1). Catalysed by transketolase: BZ20_1241, BZ20_1242, tkt (BZ20_2998).
(7) Sedoheptulose 7-phosphate + D-Glyceraldehyde 3-phosphate <=> D-Erythrose 4-phosphate + D-Fructose 6-phosphate (R08575, EC 2.2.1.2). Catalysed by transaldolase: tal (BZ20_1489).
(8) D-Erythrose 4-phosphate + D-Xylulose 5-phosphate <=> D-Fructose 6-phosphate + D-Glyceraldehyde 3-phosphate. D-Fructose 6-phosphate + D-Glyceraldehyde 3-phosphate <=> D-Erythrose 4-phosphate + D-Xylulose 5-phosphate (R01067, EC 2.2.1.1). Catalysed by transketolase: BZ20_1241, BZ20_1242, tkt.
(9) D-Fructose 6-phosphate <=> alpha-D-Glucose 6-phosphate. alpha-D-Glucose 6-phosphate <=> D-Fructose 6-phosphate (R13199, EC 5.3.1.9). Catalysed by glucose-6-phosphate isomerase: pgi (BZ20_2458).
(10) alpha-D-Glucose 6-phosphate <=> beta-D-Glucose 6-phosphate (R02739, EC 5.1.3.15, 5.3.1.9). Catalysed by glucose-6-phosphate 1-epimerase: BZ20_28; glucose-6-phosphate isomerase: pgi.

[Homoprotocatechuate degradation, homoprotocatechuate => 2-oxohept-3-enedioate (module M00533, complete in this genome)]
(1) 3,4-Dihydroxyphenylacetate <=> 2-Hydroxy-5-carboxymethylmuconate semialdehyde. 3,4-Dihydroxyphenylacetate + Oxygen <=> 2-Hydroxy-5-carboxymethylmuconate semialdehyde (R03303, EC 1.13.11.15). Catalysed by 3,4-dihydroxyphenylacetate 2,3-dioxygenase: hpaD (BZ20_335).
(2) 2-Hydroxy-5-carboxymethylmuconate semialdehyde <=> 5-Carboxymethyl-2-hydroxymuconate. 2-Hydroxy-5-carboxymethylmuconate semialdehyde + NAD+ + H2O <=> 5-Carboxymethyl-2-hydroxymuconate + NADH + H+ (R04418, EC 1.2.1.60). Catalysed by 5-carboxymethyl-2-hydroxymuconic-semialdehyde dehydrogenase: hpaE (BZ20_336).
(3) 5-Carboxymethyl-2-hydroxymuconate <=> 5-Carboxy-2-oxohept-3-enedioate (R04379, EC 5.3.3.10). Catalysed by 5-carboxymethyl-2-hydroxymuconate isomerase: hpcD (BZ20_334).
(4) 5-Carboxy-2-oxohept-3-enedioate <=> 2-Hydroxyhepta-2,4-dienedioate. 5-Carboxy-2-oxohept-3-enedioate <=> 2-Hydroxyhepta-2,4-dienedioate + CO2 (R04380, EC 4.1.1.68). Catalysed by 5-oxopent-3-ene-1,2,5-tricarboxylate decarboxylase / 2-hydroxyhepta-2,4-diene-1,7-dioate isomerase: hpaG (BZ20_337), hpaG (BZ20_338).
(5) 2-Hydroxyhepta-2,4-dienedioate <=> 2-Oxohept-3-enedioate. 2-Oxohept-3-enedioate <=> 2-Hydroxyhepta-2,4-dienedioate (R04134, EC 5.3.3.-). Catalysed by 5-oxopent-3-ene-1,2,5-tricarboxylate decarboxylase / 2-hydroxyhepta-2,4-diene-1,7-dioate isomerase: hpaG.

[Galacturonate degradation, bacteria, galacturonate => pyruvate + glyceraldehyde-3P (module M00631, complete in this genome)]
(1) D-Galacturonate <=> D-Tagaturonate (R01983, EC 5.3.1.12). Catalysed by glucuronate isomerase: BZ20_2639.
(2) D-Tagaturonate <=> D-Altronate. D-Altronate + NAD+ <=> D-Tagaturonate + NADH + H+ (R02555, EC 1.1.1.58). Catalysed by tagaturonate reductase: BZ20_2640.
(3) D-Altronate <=> 2-Dehydro-3-deoxy-D-gluconate. D-Altronate <=> 2-Dehydro-3-deoxy-D-gluconate + H2O (R01540, EC 4.2.1.7). Catalysed by altronate hydrolase: BZ20_2641.
(4) 2-Dehydro-3-deoxy-D-gluconate <=> 2-Dehydro-3-deoxy-6-phospho-D-gluconate. ATP + 2-Dehydro-3-deoxy-D-gluconate <=> ADP + 2-Dehydro-3-deoxy-6-phospho-D-gluconate (R01541, EC 2.7.1.45). Catalysed by 2-dehydro-3-deoxygluconokinase: BZ20_2261.
(5) 2-Dehydro-3-deoxy-6-phospho-D-gluconate <=> Pyruvate + D-Glyceraldehyde 3-phosphate. 2-Dehydro-3-deoxy-6-phospho-D-gluconate <=> D-Glyceraldehyde 3-phosphate + Pyruvate (R05605, EC 4.1.2.14). Catalysed by 2-dehydro-3-deoxyphosphogluconate aldolase / (4S)-4-hydroxy-2-oxoglutarate aldolase: eda (BZ20_61).

[Assimilatory sulfate reduction, sulfate => H2S (module M00176, complete in this genome)]
(1) Sulfate <=> Adenylyl sulfate. ATP + Sulfate <=> Diphosphate + Adenylyl sulfate (R00529, EC 2.7.7.4). Catalysed by sulfate adenylyltransferase subunit 1: cysN (BZ20_1319); sulfate adenylyltransferase subunit 2: cysD (BZ20_1320).
(2) Adenylyl sulfate <=> 3'-Phosphoadenylyl sulfate. ATP + Adenylyl sulfate <=> ADP + 3'-Phosphoadenylyl sulfate (R00509, EC 2.7.1.25). Catalysed by adenylylsulfate kinase: cysC (BZ20_1318).
(3) 3'-Phosphoadenylyl sulfate <=> Sulfite. Thioredoxin + 3'-Phosphoadenylyl sulfate <=> Thioredoxin disulfide + Sulfite + Adenosine 3',5'-bisphosphate (R02021, EC 1.8.4.8). Catalysed by phosphoadenosine phosphosulfate reductase: cysH (BZ20_1325).
(4) Sulfite <=> Hydrogen sulfide. Hydrogen sulfide + 3 NADP+ + 3 H2O <=> Sulfite + 3 NADPH + 3 H+ (R00858, EC 1.8.1.2). Catalysed by sulfite reductase (NADPH) flavoprotein alpha-component: BZ20_1327; sulfite reductase (NADPH) hemoprotein beta-component: cysI (BZ20_1326).

[Dissimilatory nitrate reduction, nitrate => ammonia (module M00530, complete in this genome)]
(1) Nitrate => Nitrite. Nitrite + Acceptor + H2O <=> Nitrate + Reduced acceptor (R00798, EC 1.7.99.-). Catalysed by nitrate reductase (cytochrome): napA (BZ20_3447); nitrate reductase (cytochrome), electron transfer subunit: BZ20_3448. Alternatively: 2 Ferrocytochrome + Nitrate <=> 2 Ferricytochrome + Nitrite + H2O (R03071, EC 1.9.6.1). Catalysed by nitrate reductase (cytochrome): napA.
(2) Nitrite <=> Ammonia. Ammonia + 3 NAD+ + 2 H2O <=> Nitrite + 3 NADH + 3 H+ (R00787, EC 1.7.1.15). Catalysed by nitrite reductase (NADH) large subunit: nirB (BZ20_2355); nitrite reductase (NADH) small subunit: nirD (BZ20_2354).

[Phosphate acetyltransferase-acetate kinase pathway, acetyl-CoA => acetate (module M00579, complete in this genome)]
(1) Acetyl-CoA <=> Acetyl phosphate. Acetyl-CoA + Orthophosphate <=> CoA + Acetyl phosphate (R00230, EC 2.3.1.8). Catalysed by phosphate acetyltransferase: pta (BZ20_3612).
(2) Acetyl phosphate <=> Acetate. ATP + Acetate <=> ADP + Acetyl phosphate (R00315, EC 2.7.2.1). Catalysed by acetate kinase: ackA (BZ20_3613).

[CAM (Crassulacean acid metabolism), dark (module M00168, complete in this genome)]
(1) Phosphoenolpyruvate + CO2 <=> Oxaloacetate. Orthophosphate + Oxaloacetate <=> H2O + Phosphoenolpyruvate + CO2 (R00345, EC 4.1.1.31). Catalysed by phosphoenolpyruvate carboxylase: BZ20_2014.
(2) Oxaloacetate <=> (S)-Malate. (S)-Malate + NAD+ <=> Oxaloacetate + NADH + H+ (R00342, EC 1.1.1.37). Catalysed by malate dehydrogenase: mdh (BZ20_1648).

[Reductive pentose phosphate cycle (Calvin cycle) (module M00165, partly present)]
(1) CO2 + D-Ribulose 1,5-bisphosphate <=> 3-Phospho-D-glycerate. Reaction R00024. No gene is listed for this step.
(2) 3-Phospho-D-glycerate <=> 3-Phospho-D-glyceroyl phosphate. ATP + 3-Phospho-D-glycerate <=> ADP + 3-Phospho-D-glyceroyl phosphate (R01512, EC 2.7.2.3). Catalysed by phosphoglycerate kinase: BZ20_3000.
(3) 3-Phospho-D-glyceroyl phosphate <=> D-Glyceraldehyde 3-phosphate. D-Glyceraldehyde 3-phosphate + Orthophosphate + NAD+ <=> 3-Phospho-D-glyceroyl phosphate + NADH + H+ (R01061, EC 1.2.1.12). Catalysed by glyceraldehyde 3-phosphate dehydrogenase (phosphorylating): gap (BZ20_27).
(4) D-Glyceraldehyde 3-phosphate <=> Glycerone phosphate (R01015, EC 5.3.1.1). Catalysed by triosephosphate isomerase (TIM): tpiA (BZ20_2040).
(5) D-Glyceraldehyde 3-phosphate + Glycerone phosphate <=> D-Fructose 1,6-bisphosphate. D-Fructose 1,6-bisphosphate <=> Glycerone phosphate + D-Glyceraldehyde 3-phosphate (R01068, EC 4.1.2.13). Catalysed by fructose-bisphosphate aldolase, class II: BZ20_2290, fbaA (BZ20_3001).
(6) D-Fructose 1,6-bisphosphate <=> D-Fructose 6-phosphate. D-Fructose 1,6-bisphosphate + H2O <=> D-Fructose 6-phosphate + Orthophosphate (R00762, EC 3.1.3.11). Catalysed by fructose-1,6-bisphosphatase II: glpX (BZ20_2036); fructose-1,6-bisphosphatase I: BZ20_1652.
(7) D-Fructose 6-phosphate + D-Glyceraldehyde 3-phosphate <=> D-Erythrose 4-phosphate + D-Xylulose 5-phosphate. Reaction R01067 (BZ20_1241, BZ20_1242, tkt), as in step 8 of module M00004.
(8) D-Erythrose 4-phosphate + Glycerone phosphate <=> Sedoheptulose 1,7-bisphosphate. Sedoheptulose 1,7-bisphosphate <=> Glycerone phosphate + D-Erythrose 4-phosphate (R01829, EC 4.1.2.13). Catalysed by fructose-bisphosphate aldolase, class II: BZ20_2290, fbaA.
(9) From the product of step 7: D-Erythrose 4-phosphate + D-Fructose 6-phosphate <=> Sedoheptulose 7-phosphate + D-Glyceraldehyde 3-phosphate. Reaction R08575 (tal), as in step 7 of module M00004.
(10) From the product of step 8: Sedoheptulose 1,7-bisphosphate <=> Sedoheptulose 7-phosphate. Reaction R01845. No gene is listed for this step.
(11) Sedoheptulose 7-phosphate + D-Glyceraldehyde 3-phosphate <=> D-Ribose 5-phosphate + D-Xylulose 5-phosphate. Reaction R01641 (BZ20_1241, BZ20_1242, tkt), as in step 6 of module M00004.
(12) D-Ribose 5-phosphate <=> D-Ribulose 5-phosphate. Reaction R01056 (rpiA, rpiB), as in step 5 of module M00004.
(13) From the product of step 11: D-Xylulose 5-phosphate <=> D-Ribulose 5-phosphate. Reaction R01529 (rpe), as in step 4 of module M00004.
(14) D-Ribulose 5-phosphate <=> D-Ribulose 1,5-bisphosphate. ATP + D-Ribulose 5-phosphate <=> ADP + D-Ribulose 1,5-bisphosphate (R01523, EC 2.7.1.19). Catalysed by phosphoribulokinase: BZ20_2369.

[Reductive citrate cycle (Arnon-Buchanan cycle) (module M00173, partly present)]
(1) Acetyl-CoA <=> Pyruvate. 2 Reduced ferredoxin + Acetyl-CoA + CO2 + 2 H+ <=> 2 Oxidized ferredoxin + Pyruvate + CoA (R01196, EC 1.2.7.1). Catalysed by pyruvate-ferredoxin/flavodoxin oxidoreductase: nifJ (BZ20_3999). Alternatively: Pyruvate + CoA + Oxidized flavodoxin <=> Acetyl-CoA + CO2 + Reduced flavodoxin (R10866, EC 1.2.8.1). Catalysed by pyruvate-ferredoxin/flavodoxin oxidoreductase: nifJ.
(2) Pyruvate <=> Phosphoenolpyruvate. ATP + Pyruvate + H2O <=> AMP + Phosphoenolpyruvate + Orthophosphate (R00199, EC 2.7.9.2). Catalysed by pyruvate, water dikinase: ppsA (BZ20_3925).
(3) Phosphoenolpyruvate <=> Oxaloacetate. Reaction R00345 (BZ20_2014), as in step 1 of module M00168.
(4) Oxaloacetate <=> (S)-Malate. Reaction R00342 (mdh), as in step 2 of module M00168.
(5) (S)-Malate <=> Fumarate. (S)-Malate <=> Fumarate + H2O (R01082, EC 4.2.1.2). Catalysed by fumarate hydratase, class I: fumA (BZ20_1262); fumarate hydratase, class II: fumC (BZ20_4066).
(6) Fumarate <=> Succinate. Quinone + Succinate <=> Hydroquinone + Fumarate (R02164, EC 1.3.5.1). Catalysed by succinate dehydrogenase flavoprotein subunit: sdhA (BZ20_856); succinate dehydrogenase iron-sulfur subunit: sdhB (BZ20_855); succinate dehydrogenase cytochrome b subunit: sdhC (BZ20_858); succinate dehydrogenase membrane anchor subunit: sdhD (BZ20_857); succinate dehydrogenase flavoprotein subunit: frdA (BZ20_1698); succinate dehydrogenase iron-sulfur subunit: frdB (BZ20_1699); succinate dehydrogenase subunit C: frdC (BZ20_1700); succinate dehydrogenase subunit D: frdD (BZ20_1701).
(7) Succinate <=> Succinyl-CoA. ATP + Succinate + CoA <=> ADP + Orthophosphate + Succinyl-CoA (R00405, EC 6.2.1.5). Catalysed by succinyl-CoA synthetase alpha subunit: sucD (BZ20_851); succinyl-CoA synthetase beta subunit: sucC (BZ20_852).
(8) Succinyl-CoA <=> 2-Oxoglutarate. Reaction R01197. No gene is listed for this step.
(9) 2-Oxoglutarate <=> Isocitrate. Isocitrate + NADP+ <=> 2-Oxoglutarate + CO2 + NADPH + H+ (R00267, EC 1.1.1.42). Catalysed by isocitrate dehydrogenase: icd (BZ20_3773).
(10) Isocitrate <=> cis-Aconitate. Isocitrate <=> cis-Aconitate + H2O (R01900, EC 4.2.1.3). Catalysed by aconitate hydratase: acnA (BZ20_4107); aconitate hydratase 2 / 2-methylisocitrate dehydratase: acnB (BZ20_1369).
(11) cis-Aconitate <=> Citrate. Citrate <=> cis-Aconitate + H2O (R01325, EC 4.2.1.3). Catalysed by aconitate hydratase: acnA; aconitate hydratase 2 / 2-methylisocitrate dehydratase: acnB.
(12) Citrate <=> (3S)-Citryl-CoA. Reaction R01322. No gene is listed for this step.
(13) (3S)-Citryl-CoA <=> Oxaloacetate + Acetyl-CoA. Reaction R00354. No gene is listed for this step.

[Ascorbate degradation, ascorbate => D-xylulose-5P (module M00550, partly present)]
(1) Ascorbate <=> L-Ascorbate 6-phosphate. Protein N(pi)-phospho-L-histidine + Ascorbate <=> Protein histidine + L-Ascorbate 6-phosphate (R07671, EC 2.7.1.194). Catalysed by ascorbate PTS system EIIA or EIIAB component: ptsN1 (BZ20_3610); ascorbate PTS system EIIB component: BZ20_3609; ascorbate PTS system EIIC component: BZ20_3608.
(2) L-Ascorbate 6-phosphate <=> 3-Dehydro-L-gulonate 6-phosphate. Reaction R07677. No gene is listed for this step.
(3) 3-Dehydro-L-gulonate 6-phosphate <=> L-Xylulose 5-phosphate. Reaction R07125. No gene is listed for this step.
(4) L-Xylulose 5-phosphate <=> L-Ribulose 5-phosphate. L-Ribulose 5-phosphate <=> L-Xylulose 5-phosphate (R03244, EC 5.1.3.22). Catalysed by L-ribulose-5-phosphate 3-epimerase: BZ20_1260.
(5) L-Ribulose 5-phosphate <=> D-Xylulose 5-phosphate (R05850, EC 5.1.3.4). Catalysed by L-ribulose-5-phosphate 4-epimerase: araD (BZ20_1254), araD (BZ20_4098).

[Further reactions]
* Acetyl-CoA <=> Malonyl-CoA. ATP + Acetyl-CoA + HCO3- <=> ADP + Orthophosphate + Malonyl-CoA (R00742, EC 6.4.1.2). Catalysed by acetyl-CoA carboxylase, biotin carboxylase subunit: accC (BZ20_2543); acetyl-CoA carboxylase carboxyl transferase subunit alpha: accA (BZ20_3178); acetyl-CoA carboxylase carboxyl transferase subunit beta: accD (BZ20_3594); acetyl-CoA carboxylase biotin carboxyl carrier protein: accB (BZ20_2544).
* 3-Hydroxypropionyl-CoA <=> Propenoyl-CoA. 3-Hydroxypropionyl-CoA <=> Propenoyl-CoA + H2O (R03045, EC 4.2.1.17). Catalysed by 3-hydroxyacyl-CoA dehydrogenase / enoyl-CoA hydratase / 3-hydroxybutyryl-CoA epimerase: fadJ (BZ20_3574); 3-hydroxyacyl-CoA dehydrogenase / enoyl-CoA hydratase / 3-hydroxybutyryl-CoA epimerase / enoyl-CoA isomerase: fadB (BZ20_1857).
* Propenoyl-CoA <=> Propanoyl-CoA. Propanoyl-CoA + NADP+ <=> Propenoyl-CoA + NADPH + H+ (R00919, EC 1.3.1.-). Catalysed by acrylyl-CoA reductase (NADPH): BZ20_2548.
* Crotonoyl-CoA <=> (S)-3-Hydroxybutanoyl-CoA. (S)-3-Hydroxybutanoyl-CoA <=> Crotonoyl-CoA + H2O (R03026, EC 4.2.1.17). Catalysed by 3-hydroxyacyl-CoA dehydrogenase / enoyl-CoA hydratase / 3-hydroxybutyryl-CoA epimerase: fadJ; 3-hydroxyacyl-CoA dehydrogenase / enoyl-CoA hydratase / 3-hydroxybutyryl-CoA epimerase / enoyl-CoA isomerase: fadB.
* (S)-3-Hydroxybutanoyl-CoA <=> Acetoacetyl-CoA. (S)-3-Hydroxybutanoyl-CoA + NAD+ <=> Acetoacetyl-CoA + NADH + H+ (R01975, EC 1.1.1.35). Catalysed by 3-hydroxyacyl-CoA dehydrogenase / enoyl-CoA hydratase / 3-hydroxybutyryl-CoA epimerase: fadJ; 3-hydroxyacyl-CoA dehydrogenase / enoyl-CoA hydratase / 3-hydroxybutyryl-CoA epimerase / enoyl-CoA isomerase: fadB.
* Acetoacetyl-CoA <=> Acetyl-CoA. 2 Acetyl-CoA <=> CoA + Acetoacetyl-CoA (R00238, EC 2.3.1.16). Catalysed by acetyl-CoA acyltransferase: fadA (BZ20_1858), fadI (BZ20_3573).
* 2-Hydroxymuconate <=> gamma-Oxalocrotonate (R03966, EC 5.3.2.6). Catalysed by 4-oxalocrotonate tautomerase: dmpI (BZ20_2262).
* Acetaldehyde <=> Acetyl-CoA. Acetaldehyde + CoA + NAD+ <=> Acetyl-CoA + NADH + H+ (R00228, EC 1.2.1.10). Catalysed by acetaldehyde dehydrogenase / alcohol dehydrogenase: adhE (BZ20_6).
* 2-Hydroxy-5-methyl-cis,cis-muconate <=> 2-Oxo-5-methyl-cis-muconate (R05389, EC 5.3.2.6). Catalysed by 4-oxalocrotonate tautomerase: dmpI.
* Oxaloacetate + Acetyl-CoA <=> Citrate. Citrate + CoA <=> Acetyl-CoA + H2O + Oxaloacetate (R00351, EC 2.3.3.1). Catalysed by citrate synthase: gltA (BZ20_859).
* Isocitrate <=> Oxalosuccinate. Isocitrate + NADP+ <=> Oxalosuccinate + NADPH + H+ (R01899, EC 1.1.1.42). Catalysed by isocitrate dehydrogenase: icd.
* Oxalosuccinate <=> 2-Oxoglutarate. Oxalosuccinate <=> 2-Oxoglutarate + CO2 (R00268, EC 1.1.1.42). Catalysed by isocitrate dehydrogenase: icd.
* 2-Oxoglutarate <=> L-Glutamate. L-Glutamate + NADP+ + H2O <=> 2-Oxoglutarate + Ammonia + NADPH + H+ (R00248, EC 1.4.1.13, 1.4.1.4). Catalysed by glutamate dehydrogenase (NADP+): gdhA (BZ20_2279); glutamate synthase (NADPH) large chain: BZ20_2615; glutamate synthase (NADPH) small chain: BZ20_2614.
* 5-Oxopentanoate <=> Glutarate. 5-Oxopentanoate + NAD+ + H2O <=> Glutarate + NADH + H+ (R02401, EC 1.2.1.20). Catalysed by succinate-semialdehyde dehydrogenase / glutarate-semialdehyde dehydrogenase: BZ20_2570, gabD (BZ20_659).
* L-Lysine <=> D-Lysine (R00460, EC 5.1.1.10). Catalysed by amino-acid racemase: BZ20_3585; amino-acid racemase: alr (BZ20_3811).
* 2-Oxoadipate <=> (R)-2-Hydroxyglutarate. 2-Oxoadipate + Oxygen <=> (R)-2-Hydroxyglutarate + CO2 (R13011, EC 1.13.11.93). Catalysed by 2-oxoadipate dioxygenase/decarboxylase: BZ20_553.
* (R)-2-Hydroxyglutarate <=> 2-Oxoglutarate (R13036, EC 1.1.-.-). Catalysed by (R)-2-hydroxyglutarate dehydrogenase: BZ20_3927.
* Glycine <=> L-Serine. 5,10-Methylenetetrahydrofolate + Glycine + H2O <=> Tetrahydrofolate + L-Serine (R00945, EC 2.1.2.1). Catalysed by glycine hydroxymethyltransferase: BZ20_3341.
* Hydroxypyruvate <=> D-Glycerate. D-Glycerate + NAD+ <=> Hydroxypyruvate + NADH + H+ (R01388, EC 1.1.1.81). Catalysed by glyoxylate/hydroxypyruvate/2-ketogluconate reductase: BZ20_2177.
* D-Glycerate <=> 2-Phospho-D-glycerate. D-Glycerate + ATP <=> 2-Phospho-D-glycerate + ADP (R08572, EC 2.7.1.165). Catalysed by glycerate 2-kinase: BZ20_2271.
* 2-Phospho-D-glycerate <=> Phosphoenolpyruvate. 2-Phospho-D-glycerate <=> Phosphoenolpyruvate + H2O (R00658, EC 4.2.1.11). Catalysed by enolase 1/2/3: eno (BZ20_1331).
* 5-Carboxy-2-pentenoyl-CoA <=> (3S)-3-Hydroxyadipyl-CoA. 5-Carboxy-2-pentenoyl-CoA + H2O <=> (3S)-3-Hydroxyadipyl-CoA (R06942, EC 4.2.1.17). Catalysed by 3-hydroxyacyl-CoA dehydrogenase / enoyl-CoA hydratase / 3-hydroxybutyryl-CoA epimerase: fadJ; 3-hydroxyacyl-CoA dehydrogenase / enoyl-CoA hydratase / 3-hydroxybutyryl-CoA epimerase / enoyl-CoA isomerase: fadB.
* (3S)-3-Hydroxyadipyl-CoA <=> 3-Oxoadipyl-CoA. (3S)-3-Hydroxyadipyl-CoA + NAD+ <=> 3-Oxoadipyl-CoA + NADH + H+ (R06941, EC 1.1.1.35). Catalysed by 3-hydroxyacyl-CoA dehydrogenase / enoyl-CoA hydratase / 3-hydroxybutyryl-CoA epimerase: fadJ; 3-hydroxyacyl-CoA dehydrogenase / enoyl-CoA hydratase / 3-hydroxybutyryl-CoA epimerase / enoyl-CoA isomerase: fadB.
* 3-Oxoadipyl-CoA <=> Succinyl-CoA. Succinyl-CoA + Acetyl-CoA <=> CoA + 3-Oxoadipyl-CoA (R00829, EC 2.3.1.16). Catalysed by acetyl-CoA acyltransferase: fadA, fadI.
* Acetate <=> Acetyl-CoA. ATP + Acetate + CoA <=> AMP + Diphosphate + Acetyl-CoA (R00235, EC 6.2.1.1). Catalysed by acetyl-CoA synthetase: acs (BZ20_1803).
* CO2 <=> Formate. CO2 + Hydrogen <=> Formate (R12754, EC 1.17.98.5). Catalysed by formate dehydrogenase (hydrogenase) / hydrogen-dependent carbon dioxide reductase: BZ20_1713.
* 10-Formyltetrahydrofolate <=> 5,10-Methenyltetrahydrofolate. 5,10-Methenyltetrahydrofolate + H2O <=> 10-Formyltetrahydrofolate + H+ (R01655, EC 3.5.4.9). Catalysed by methylenetetrahydrofolate dehydrogenase (NADP+) / methenyltetrahydrofolate cyclohydrolase: folD (BZ20_1005).
* 5,10-Methenyltetrahydrofolate <=> 5,10-Methylenetetrahydrofolate. 5,10-Methylenetetrahydrofolate + NADP+ <=> 5,10-Methenyltetrahydrofolate + NADPH (R01220, EC 1.5.1.5). Catalysed by methylenetetrahydrofolate dehydrogenase (NADP+) / methenyltetrahydrofolate cyclohydrolase: folD.
* 5,10-Methylenetetrahydrofolate <=> 5-Methyltetrahydrofolate. 5-Methyltetrahydrofolate + NAD+ <=> 5,10-Methylenetetrahydrofolate + NADH + H+ (R07168, EC 1.5.1.54). Catalysed by methylenetetrahydrofolate reductase (NADH): BZ20_1766, metF (BZ20_2015).
* L-Lysine <=> Cadaverine. L-Lysine <=> Cadaverine + CO2 (R00462, EC 4.1.1.18). Catalysed by lysine decarboxylase: BZ20_423.
* (2R)-3-Sulfolactate <=> 3-Sulfopyruvate. (2R)-3-Sulfolactate + NAD+ <=> 3-Sulfopyruvate + NADH + H+ (R07136, EC 1.1.1.37). Catalysed by malate dehydrogenase: mdh.
* L-Aspartate <=> 4-Phospho-L-aspartate. ATP + L-Aspartate <=> ADP + 4-Phospho-L-aspartate (R00480, EC 2.7.2.4). Catalysed by aspartate kinase: BZ20_2457; bifunctional aspartokinase / homoserine dehydrogenase 1: BZ20_1494; bifunctional aspartokinase / homoserine dehydrogenase 2: BZ20_2016.
* 4-Phospho-L-aspartate <=> L-Aspartate 4-semialdehyde. L-Aspartate 4-semialdehyde + Orthophosphate + NADP+ <=> 4-Phospho-L-aspartate + NADPH + H+ (R02291, EC 1.2.1.11). Catalysed by aspartate-semialdehyde dehydrogenase: asd (BZ20_2304).
* 3-Oxopropanoate <=> Acetyl-CoA. 3-Oxopropanoate + CoA + NAD+ <=> Acetyl-CoA + CO2 + NADH + H+ (R00705, EC 1.2.1.18, 1.2.1.27). Catalysed by malonate-semialdehyde dehydrogenase (acetylating) / methylmalonate-semialdehyde dehydrogenase: mmsA (BZ20_955).
* 3-Oxopropanoate <=> Acetyl-CoA. 3-Oxopropanoate + CoA + NADP+ <=> Acetyl-CoA + CO2 + NADPH + H+ (R00706, EC 1.2.1.18). Catalysed by malonate-semialdehyde dehydrogenase (acetylating) / methylmalonate-semialdehyde dehydrogenase: mmsA.
* D-Fructose 6-phosphate <=> D-Fructose 1,6-bisphosphate. ATP + D-Fructose 6-phosphate <=> ADP + D-Fructose 1,6-bisphosphate (R00756, EC 2.7.1.11). Catalysed by 6-phosphofructokinase 1: pfkA (BZ20_2048).
* 6-Phospho-D-gluconate <=> 2-Dehydro-3-deoxy-6-phospho-D-gluconate. 6-Phospho-D-gluconate <=> 2-Dehydro-3-deoxy-6-phospho-D-gluconate + H2O (R02036, EC 4.2.1.12). Catalysed by phosphogluconate dehydratase: edd (BZ20_3644).
* Oxaloacetate <=> Phosphoenolpyruvate. ATP + Oxaloacetate <=> ADP + Phosphoenolpyruvate + CO2 (R00341, EC 4.1.1.49). Catalysed by phosphoenolpyruvate carboxykinase (ATP): pckA (BZ20_2332).
* (S)-Malate <=> Pyruvate + CO2. (S)-Malate + NADP+ <=> Pyruvate + CO2 + NADPH + H+ (R00216, EC 1.1.1.40). Catalysed by malate dehydrogenase (oxaloacetate-decarboxylating)(NADP+): BZ20_3451.
* (Z)-But-2-ene-1,2,3-tricarboxylate <=> (2S,3R)-3-Hydroxybutane-1,2,3-tricarboxylate. (2S,3R)-3-Hydroxybutane-1,2,3-tricarboxylate <=> (Z)-But-2-ene-1,2,3-tricarboxylate + H2O (R04425, EC 4.2.1.99). Catalysed by aconitate hydratase 2 / 2-methylisocitrate dehydratase: acnB; aconitate hydratase A / 2-methylisocitrate dehydratase: acnA.
* Acetaldehyde <=> Acetate. Acetaldehyde + NADP+ + H2O <=> Acetate + NADPH + H+ (R00711, EC 1.2.1.-). Catalysed by aldehyde dehydrogenase: BZ20_4054.
* Glycolate <=> Glyoxylate. Glycolate + NADP+ <=> Glyoxylate + NADPH + H+ (R00465, EC 1.1.1.79). Catalysed by glyoxylate/hydroxypyruvate/2-ketogluconate reductase: BZ20_2177.
* (S)-Malate <=> Glyoxylate. (S)-Malate + CoA <=> Acetyl-CoA + H2O + Glyoxylate (R00472, EC 2.3.3.9). Catalysed by malate synthase: aceB (BZ20_2450).
* Pyruvate <=> Phosphoenolpyruvate. ATP + Pyruvate <=> ADP + Phosphoenolpyruvate (R00200, EC 2.7.1.40). Catalysed by pyruvate kinase: pyk (BZ20_3937), pyk (BZ20_65).
* Pyruvate <=> Acetyl-CoA. Pyruvate + CoA + NAD+ <=> Acetyl-CoA + CO2 + NADH + H+ (R00209, EC 1.2.1.104). Catalysed by pyruvate dehydrogenase E1 component: aceE (BZ20_1373); dihydrolipoyl dehydrogenase: lpdA (BZ20_1371), BZ20_2004; pyruvate dehydrogenase E2 component (dihydrolipoyllysine-residue acetyltransferase): aceF (BZ20_1372).
* Pyruvate <=> Acetyl-CoA. Acetyl-CoA + Formate <=> CoA + Pyruvate (R00212, EC 2.3.1.54). Catalysed by formate C-acetyltransferase: pflB (BZ20_568).
* Pyruvate + Succinate semialdehyde <=> 2,4-Dihydroxyhept-2-enedioate. Succinate semialdehyde + Pyruvate <=> 2,4-Dihydroxyhept-2-enedioate (R01647, EC 4.1.2.52). Catalysed by 4-hydroxy-2-oxoheptanedioate aldolase: hpaI (BZ20_332).
* Succinate semialdehyde <=> Succinate. Succinate semialdehyde + NAD+ + H2O <=> Succinate + NADH + H+ (R00713, EC 1.2.1.16). Catalysed by succinate-semialdehyde dehydrogenase / glutarate-semialdehyde dehydrogenase: BZ20_2570, gabD.
* Succinate semialdehyde <=> Succinate. Succinate semialdehyde + NADP+ + H2O <=> Succinate + NADPH + H+ (R00714, EC 1.2.1.16, 1.2.1.79). Catalysed by succinate-semialdehyde dehydrogenase / glutarate-semialdehyde dehydrogenase: BZ20_2570, gabD.
* L-Glutamate <=> L-Glutamine. 2 L-Glutamate + NADP+ <=> L-Glutamine + 2-Oxoglutarate + NADPH + H+ (R00114, EC 1.4.1.13). Catalysed by glutamate synthase (NADPH) large chain: BZ20_2615; glutamate synthase (NADPH) small chain: BZ20_2614.
* 2-Oxoglutarate <=> Succinyl-CoA. 2-Oxoglutarate + CoA + NAD+ <=> Succinyl-CoA + CO2 + NADH + H+ (R08549, EC 1.2.1.105). Catalysed by 2-oxoglutarate dehydrogenase E1 component: sucA (BZ20_854); dihydrolipoyl dehydrogenase: lpdA, BZ20_2004; 2-oxoglutarate dehydrogenase E2 component (dihydrolipoamide succinyltransferase): sucB (BZ20_853).
* 4-Aminobutanoate <=> Succinate semialdehyde. 4-Aminobutanoate + 2-Oxoglutarate <=> Succinate semialdehyde + L-Glutamate (R01648, EC 2.6.1.19). Catalysed by 4-aminobutyrate aminotransferase: gabT (BZ20_3397).
* L-Glutamate <=> L-Glutamyl-tRNA(Glu). tRNA(Glu) + L-Glutamate + ATP <=> L-Glutamyl-tRNA(Glu) + Diphosphate + AMP (R05578, EC 6.1.1.17). Catalysed by glutamyl-tRNA synthetase: gltX (BZ20_3497).
* L-Glutamyl-tRNA(Glu) <=> (S)-4-Amino-5-oxopentanoate. L-Glutamyl-tRNA(Glu) + NADPH + H+ <=> (S)-4-Amino-5-oxopentanoate + tRNA(Glu) + NADP+ (R04109, EC 1.2.1.70). Catalysed by glutamyl-tRNA reductase: hemA (BZ20_109).
* (S)-4-Amino-5-oxopentanoate <=> 5-Aminolevulinate. 5-Aminolevulinate <=> (S)-4-Amino-5-oxopentanoate (R02272, EC 5.4.3.8). Catalysed by glutamate-1-semialdehyde 2,1-aminomutase: hemL (BZ20_1343).
* 5-Aminolevulinate <=> Porphobilinogen. 2 5-Aminolevulinate <=> Porphobilinogen + 2 H2O (R00036, EC 4.2.1.24). Catalysed by porphobilinogen synthase: BZ20_1862.
* Porphobilinogen <=> Hydroxymethylbilane. 4 Porphobilinogen + H2O <=> Hydroxymethylbilane + 4 Ammonia (R00084, EC 2.5.1.61). Catalysed by hydroxymethylbilane synthase: hemC (BZ20_1937).
* Hydroxymethylbilane <=> Uroporphyrinogen III. Hydroxymethylbilane <=> Uroporphyrinogen III + H2O (R03165, EC 4.2.1.75). Catalysed by uroporphyrinogen-III synthase: BZ20_1938.
* Uroporphyrinogen III <=> Precorrin 2. 2 S-Adenosyl-L-methionine + Uroporphyrinogen III <=> 2 S-Adenosyl-L-homocysteine + Precorrin 2 (R03194, EC 2.1.1.107). Catalysed by uroporphyrin-III C-methyltransferase / precorrin-2 dehydrogenase / sirohydrochlorin ferrochelatase: cobA (BZ20_1321), cysG (BZ20_2352); uroporphyrin-III C-methyltransferase: BZ20_1939.
